v4.1.2 (JBiaggi/GECKO): Histidine metabolism
Organism: Yarrowia lipolytica
50 reactions and 11 genes.

1. aldehyde dehydrogenase (3-aminopropanal, NAD), EC 1.2.1.3
   0.0616875 prot_Q6CD79 + 3-aminopropanal + H2O + NAD -> beta-alanine + 2 H+ + NADH  (cytoplasm)
   Genes: YALI0C03025g
   Evidence: PMID 12586697
   Note: Reaction included due to bidirectional BLAST with S. cerevisiae gene, added by getModelFromHomology

2. aldehyde dehydrogenase (3-aminopropanal, NAD), EC 1.2.1.3
   0.0615799 prot_Q6C9V7 + 3-aminopropanal + H2O + NAD -> beta-alanine + 2 H+ + NADH  (cytoplasm)
   Genes: YALI0D07942g
   Evidence: PMID 12586697
   Note: Reaction included due to bidirectional BLAST with S. cerevisiae gene, added by getModelFromHomology

3. aldehyde dehydrogenase (3-aminopropanal, NAD), EC 1.2.1.3
   0.0654201 prot_Q6C7J6 + 3-aminopropanal + H2O + NAD -> beta-alanine + 2 H+ + NADH  (cytoplasm)
   Genes: YALI0E00264g
   Evidence: PMID 12586697
   Note: Reaction included due to bidirectional BLAST with S. cerevisiae gene, added by getModelFromHomology

4. aldehyde dehydrogenase (3-aminopropanal, NAD), EC 1.2.1.3
   0.0649028 prot_Q6C2W9 + 3-aminopropanal + H2O + NAD -> beta-alanine + 2 H+ + NADH  (cytoplasm)
   Genes: YALI0F04444g
   Evidence: PMID 12586697
   Note: Reaction included due to bidirectional BLAST with S. cerevisiae gene, added by getModelFromHomology

5. aldehyde dehydrogenase (acetaldehyde, NADP), EC 1.2.1.4
   0.0616875 prot_Q6CD79 + acetaldehyde + H2O + NADP(+) -> acetate + 2 H+ + NADPH  (cytoplasm)
   Genes: YALI0C03025g
   Evidence: PMID 15256563
   KEGG R00711
   Note: Reaction included due to orthology with S. cerevisiae gene, added by getModelFromHomology

6. aldehyde dehydrogenase (acetaldehyde, NADP), EC 1.2.1.4
   0.0615799 prot_Q6C9V7 + acetaldehyde + H2O + NADP(+) -> acetate + 2 H+ + NADPH  (cytoplasm)
   Genes: YALI0D07942g
   Evidence: PMID 15256563
   KEGG R00711
   Note: Reaction included due to orthology with S. cerevisiae gene, added by getModelFromHomology

7. aldehyde dehydrogenase (acetaldehyde, NADP), EC 1.2.1.4
   0.0654201 prot_Q6C7J6 + acetaldehyde + H2O + NADP(+) -> acetate + 2 H+ + NADPH  (cytoplasm)
   Genes: YALI0E00264g
   Evidence: PMID 15256563
   KEGG R00711
   Note: Reaction included due to orthology with S. cerevisiae gene, added by getModelFromHomology

8. aldehyde dehydrogenase (acetaldehyde, NADP), EC 1.2.1.4
   0.0649028 prot_Q6C2W9 + acetaldehyde + H2O + NADP(+) -> acetate + 2 H+ + NADPH  (cytoplasm)
   Genes: YALI0F04444g
   Evidence: PMID 15256563
   KEGG R00711
   Note: Reaction included due to orthology with S. cerevisiae gene, added by getModelFromHomology

9. aldehyde dehydrogenase (acetylaldehyde, NAD), EC 1.2.1.5
   0.0616875 prot_Q6CD79 [cytoplasm] + acetaldehyde [mitochondrion] + H2O [mitochondrion] + NAD [mitochondrion] -> acetate [mitochondrion] + 2 H+ [mitochondrion] + NADH [mitochondrion]
   Genes: YALI0C03025g
   Evidence: PMID 15256563
   KEGG R00710
   Note: Reaction included due to orthology with S. cerevisiae gene, added by getModelFromHomology

10. aldehyde dehydrogenase (acetylaldehyde, NAD), EC 1.2.1.5
   0.0615799 prot_Q6C9V7 [cytoplasm] + acetaldehyde [mitochondrion] + H2O [mitochondrion] + NAD [mitochondrion] -> acetate [mitochondrion] + 2 H+ [mitochondrion] + NADH [mitochondrion]
   Genes: YALI0D07942g
   Evidence: PMID 15256563
   KEGG R00710
   Note: Reaction included due to orthology with S. cerevisiae gene, added by getModelFromHomology

11. aldehyde dehydrogenase (acetylaldehyde, NAD), EC 1.2.1.5
   0.0654201 prot_Q6C7J6 [cytoplasm] + acetaldehyde [mitochondrion] + H2O [mitochondrion] + NAD [mitochondrion] -> acetate [mitochondrion] + 2 H+ [mitochondrion] + NADH [mitochondrion]
   Genes: YALI0E00264g
   Evidence: PMID 15256563
   KEGG R00710
   Note: Reaction included due to orthology with S. cerevisiae gene, added by getModelFromHomology

12. aldehyde dehydrogenase (acetylaldehyde, NAD), EC 1.2.1.5
   0.0649028 prot_Q6C2W9 [cytoplasm] + acetaldehyde [mitochondrion] + H2O [mitochondrion] + NAD [mitochondrion] -> acetate [mitochondrion] + 2 H+ [mitochondrion] + NADH [mitochondrion]
   Genes: YALI0F04444g
   Evidence: PMID 15256563
   KEGG R00710
   Note: Reaction included due to orthology with S. cerevisiae gene, added by getModelFromHomology

13. aldehyde dehydrogenase (acetylaldehyde, NADP), EC 1.2.1.5
   0.0616875 prot_Q6CD79 [cytoplasm] + acetaldehyde [mitochondrion] + H2O [mitochondrion] + NADP(+) [mitochondrion] -> acetate [mitochondrion] + 2 H+ [mitochondrion] + NADPH [mitochondrion]
   Genes: YALI0C03025g
   Evidence: PMID 15256563
   KEGG R00711
   Note: Reaction included due to orthology with S. cerevisiae gene, added by getModelFromHomology

14. aldehyde dehydrogenase (acetylaldehyde, NADP), EC 1.2.1.5
   0.0615799 prot_Q6C9V7 [cytoplasm] + acetaldehyde [mitochondrion] + H2O [mitochondrion] + NADP(+) [mitochondrion] -> acetate [mitochondrion] + 2 H+ [mitochondrion] + NADPH [mitochondrion]
   Genes: YALI0D07942g
   Evidence: PMID 15256563
   KEGG R00711
   Note: Reaction included due to orthology with S. cerevisiae gene, added by getModelFromHomology

15. aldehyde dehydrogenase (acetylaldehyde, NADP), EC 1.2.1.5
   0.0654201 prot_Q6C7J6 [cytoplasm] + acetaldehyde [mitochondrion] + H2O [mitochondrion] + NADP(+) [mitochondrion] -> acetate [mitochondrion] + 2 H+ [mitochondrion] + NADPH [mitochondrion]
   Genes: YALI0E00264g
   Evidence: PMID 15256563
   KEGG R00711
   Note: Reaction included due to orthology with S. cerevisiae gene, added by getModelFromHomology

16. aldehyde dehydrogenase (acetylaldehyde, NADP), EC 1.2.1.5
   0.0649028 prot_Q6C2W9 [cytoplasm] + acetaldehyde [mitochondrion] + H2O [mitochondrion] + NADP(+) [mitochondrion] -> acetate [mitochondrion] + 2 H+ [mitochondrion] + NADPH [mitochondrion]
   Genes: YALI0F04444g
   Evidence: PMID 15256563
   KEGG R00711
   Note: Reaction included due to orthology with S. cerevisiae gene, added by getModelFromHomology

17. aldehyde dehydrogenase (indole-3-acetaldehyde, NAD), EC 1.2.1.5
   0.0616875 prot_Q6CD79 [cytoplasm] + H2O [mitochondrion] + indol-3-ylacetaldehyde [mitochondrion] + NAD [mitochondrion] -> 2 H+ [mitochondrion] + indole-3-acetate [mitochondrion] + NADH [mitochondrion]
   Genes: YALI0C03025g
   KEGG R02678
   Note: Reaction included due to orthology with S. cerevisiae gene, added by getModelFromHomology

18. aldehyde dehydrogenase (indole-3-acetaldehyde, NAD), EC 1.2.1.5
   0.0615799 prot_Q6C9V7 [cytoplasm] + H2O [mitochondrion] + indol-3-ylacetaldehyde [mitochondrion] + NAD [mitochondrion] -> 2 H+ [mitochondrion] + indole-3-acetate [mitochondrion] + NADH [mitochondrion]
   Genes: YALI0D07942g
   KEGG R02678
   Note: Reaction included due to orthology with S. cerevisiae gene, added by getModelFromHomology

19. aldehyde dehydrogenase (indole-3-acetaldehyde, NAD), EC 1.2.1.5
   0.0654201 prot_Q6C7J6 [cytoplasm] + H2O [mitochondrion] + indol-3-ylacetaldehyde [mitochondrion] + NAD [mitochondrion] -> 2 H+ [mitochondrion] + indole-3-acetate [mitochondrion] + NADH [mitochondrion]
   Genes: YALI0E00264g
   KEGG R02678
   Note: Reaction included due to orthology with S. cerevisiae gene, added by getModelFromHomology

20. aldehyde dehydrogenase (indole-3-acetaldehyde, NAD), EC 1.2.1.5
   0.0649028 prot_Q6C2W9 [cytoplasm] + H2O [mitochondrion] + indol-3-ylacetaldehyde [mitochondrion] + NAD [mitochondrion] -> 2 H+ [mitochondrion] + indole-3-acetate [mitochondrion] + NADH [mitochondrion]
   Genes: YALI0F04444g
   KEGG R02678
   Note: Reaction included due to orthology with S. cerevisiae gene, added by getModelFromHomology

21. aldehyde dehydrogenase (indole-3-acetaldehyde, NADP), EC 1.2.1.4
   0.0616875 prot_Q6CD79 + H2O + indol-3-ylacetaldehyde + NADP(+) -> 2 H+ + indole-3-acetate + NADPH  (cytoplasm)
   Genes: YALI0C03025g
   Note: Reaction included due to orthology with S. cerevisiae gene, added by getModelFromHomology

22. aldehyde dehydrogenase (indole-3-acetaldehyde, NADP), EC 1.2.1.4
   0.0615799 prot_Q6C9V7 + H2O + indol-3-ylacetaldehyde + NADP(+) -> 2 H+ + indole-3-acetate + NADPH  (cytoplasm)
   Genes: YALI0D07942g
   Note: Reaction included due to orthology with S. cerevisiae gene, added by getModelFromHomology

23. aldehyde dehydrogenase (indole-3-acetaldehyde, NADP), EC 1.2.1.4
   0.0654201 prot_Q6C7J6 + H2O + indol-3-ylacetaldehyde + NADP(+) -> 2 H+ + indole-3-acetate + NADPH  (cytoplasm)
   Genes: YALI0E00264g
   Note: Reaction included due to orthology with S. cerevisiae gene, added by getModelFromHomology

24. aldehyde dehydrogenase (indole-3-acetaldehyde, NADP), EC 1.2.1.4
   0.0649028 prot_Q6C2W9 + H2O + indol-3-ylacetaldehyde + NADP(+) -> 2 H+ + indole-3-acetate + NADPH  (cytoplasm)
   Genes: YALI0F04444g
   Note: Reaction included due to orthology with S. cerevisiae gene, added by getModelFromHomology

25. aldehyde dehydrogenase (indole-3-acetaldehyde, NADP), EC 1.2.1.5
   0.0616875 prot_Q6CD79 [cytoplasm] + H2O [mitochondrion] + indol-3-ylacetaldehyde [mitochondrion] + NADP(+) [mitochondrion] -> 2 H+ [mitochondrion] + indole-3-acetate [mitochondrion] + NADPH [mitochondrion]
   Genes: YALI0C03025g
   Evidence: PMID 9675847
   Note: Reaction included due to orthology with S. cerevisiae gene, added by getModelFromHomology

26. aldehyde dehydrogenase (indole-3-acetaldehyde, NADP), EC 1.2.1.5
   0.0615799 prot_Q6C9V7 [cytoplasm] + H2O [mitochondrion] + indol-3-ylacetaldehyde [mitochondrion] + NADP(+) [mitochondrion] -> 2 H+ [mitochondrion] + indole-3-acetate [mitochondrion] + NADPH [mitochondrion]
   Genes: YALI0D07942g
   Evidence: PMID 9675847
   Note: Reaction included due to orthology with S. cerevisiae gene, added by getModelFromHomology

27. aldehyde dehydrogenase (indole-3-acetaldehyde, NADP), EC 1.2.1.5
   0.0654201 prot_Q6C7J6 [cytoplasm] + H2O [mitochondrion] + indol-3-ylacetaldehyde [mitochondrion] + NADP(+) [mitochondrion] -> 2 H+ [mitochondrion] + indole-3-acetate [mitochondrion] + NADPH [mitochondrion]
   Genes: YALI0E00264g
   Evidence: PMID 9675847
   Note: Reaction included due to orthology with S. cerevisiae gene, added by getModelFromHomology

28. aldehyde dehydrogenase (indole-3-acetaldehyde, NADP), EC 1.2.1.5
   0.0649028 prot_Q6C2W9 [cytoplasm] + H2O [mitochondrion] + indol-3-ylacetaldehyde [mitochondrion] + NADP(+) [mitochondrion] -> 2 H+ [mitochondrion] + indole-3-acetate [mitochondrion] + NADPH [mitochondrion]
   Genes: YALI0F04444g
   Evidence: PMID 9675847
   Note: Reaction included due to orthology with S. cerevisiae gene, added by getModelFromHomology

29. aldehyde dehydrogenase (phenylacetaldehyde, NAD), EC 1.2.1.3
   0.2961 prot_Q6CD79 + H2O + NAD + phenylacetaldehyde -> 2 H+ + NADH + phenylacetic acid  (cytoplasm)
   Genes: YALI0C03025g
   Evidence: PMID 8801420
   KEGG R02536
   Note: Reaction included due to bidirectional BLAST with S. cerevisiae gene, added by getModelFromHomology

30. aldehyde dehydrogenase (phenylacetaldehyde, NAD), EC 1.2.1.3
   0.295583 prot_Q6C9V7 + H2O + NAD + phenylacetaldehyde -> 2 H+ + NADH + phenylacetic acid  (cytoplasm)
   Genes: YALI0D07942g
   Evidence: PMID 8801420
   KEGG R02536
   Note: Reaction included due to bidirectional BLAST with S. cerevisiae gene, added by getModelFromHomology

31. aldehyde dehydrogenase (phenylacetaldehyde, NAD), EC 1.2.1.3
   0.314017 prot_Q6C7J6 + H2O + NAD + phenylacetaldehyde -> 2 H+ + NADH + phenylacetic acid  (cytoplasm)
   Genes: YALI0E00264g
   Evidence: PMID 8801420
   KEGG R02536
   Note: Reaction included due to bidirectional BLAST with S. cerevisiae gene, added by getModelFromHomology

32. aldehyde dehydrogenase (phenylacetaldehyde, NAD), EC 1.2.1.3
   0.311533 prot_Q6C2W9 + H2O + NAD + phenylacetaldehyde -> 2 H+ + NADH + phenylacetic acid  (cytoplasm)
   Genes: YALI0F04444g
   Evidence: PMID 8801420
   KEGG R02536
   Note: Reaction included due to bidirectional BLAST with S. cerevisiae gene, added by getModelFromHomology

33. Aminobutyraldehyde dehydrogenase, EC 1.2.1.5
   0.0616875 prot_Q6CD79 [cytoplasm] + 4-aminobutanal [mitochondrion] + H2O [mitochondrion] + NAD [mitochondrion] -> gamma-aminobutyrate [mitochondrion] + 2 H+ [mitochondrion] + NADH [mitochondrion]
   Genes: YALI0C03025g
   KEGG R02549

34. Aminobutyraldehyde dehydrogenase, EC 1.2.1.5
   0.0615799 prot_Q6C9V7 [cytoplasm] + 4-aminobutanal [mitochondrion] + H2O [mitochondrion] + NAD [mitochondrion] -> gamma-aminobutyrate [mitochondrion] + 2 H+ [mitochondrion] + NADH [mitochondrion]
   Genes: YALI0D07942g
   KEGG R02549

35. Aminobutyraldehyde dehydrogenase, EC 1.2.1.5
   0.0654201 prot_Q6C7J6 [cytoplasm] + 4-aminobutanal [mitochondrion] + H2O [mitochondrion] + NAD [mitochondrion] -> gamma-aminobutyrate [mitochondrion] + 2 H+ [mitochondrion] + NADH [mitochondrion]
   Genes: YALI0E00264g
   KEGG R02549

36. Aminobutyraldehyde dehydrogenase, EC 1.2.1.5
   0.0649028 prot_Q6C2W9 [cytoplasm] + 4-aminobutanal [mitochondrion] + H2O [mitochondrion] + NAD [mitochondrion] -> gamma-aminobutyrate [mitochondrion] + 2 H+ [mitochondrion] + NADH [mitochondrion]
   Genes: YALI0F04444g
   KEGG R02549

37. ATP phosphoribosyltransferase, EC 2.4.2.17
   3.29846 prot_Q99145 + ATP + PRPP -> 5-phosphoribosyl-ATP + diphosphate  (cytoplasm)
   Genes: YALI0C05170g
   KEGG R01071
   Note: Reaction included due to bidirectional BLAST with S. cerevisiae gene, added by getModelFromHomology

38. phosphoribosyl-ATP pyrophosphatase, EC 1.1.1.23, 3.5.4.19, 3.6.1.31
   0.728333 prot_Q6CGV2 + 5-phosphoribosyl-ATP + H2O -> 1-(5-phosphoribosyl)-5'-AMP + diphosphate + H+  (cytoplasm)
   Genes: YALI0A15950g
   KEGG R04035
   Note: Reaction included due to bidirectional BLAST with S. cerevisiae gene, added by getModelFromHomology

39. phosphoribosyl-AMP cyclohydrolase, EC 1.1.1.23, 3.5.4.19, 3.6.1.31
   0.728333 prot_Q6CGV2 + 1-(5-phosphoribosyl)-5'-AMP + H2O -> 1-(5-phospho-D-ribosyl)-5-[(5-phospho-D-ribosylamino)methylideneamino]imidazole-4-carboxamide  (cytoplasm)
   Genes: YALI0A15950g
   Evidence: PMID 7049842
   KEGG R04037
   Note: Reaction included due to bidirectional BLAST with S. cerevisiae gene, added by getModelFromHomology

40. 1-(5-phosphoribosyl)-5-[(5-phosphoribosylamino)methylideneamino)imidazole-4-carboxamide isomerase, EC 5.3.1.16
   0.252587 prot_Q6C2U0 + 1-(5-phospho-D-ribosyl)-5-[(5-phospho-D-ribosylamino)methylideneamino]imidazole-4-carboxamide -> 5-[(5-phospho-1-deoxy-D-ribulos-1-ylamino)methylideneamino]-1-(5-phospho-D-ribosyl)imidazole-4-carboxamide  (cytoplasm)
   Genes: YALI0F05192g
   KEGG R04640
   Note: Reaction included due to orthology and bidirectional BLAST with S. cerevisiae gene, added by getModelFromHomology

41. Imidazole-glycerol-3-phosphate synthase, EC 2.4.2.-, 4.1.3.-
   0.00267501 prot_Q6CCR8 + 5-[(5-phospho-1-deoxy-D-ribulos-1-ylamino)methylideneamino]-1-(5-phospho-D-ribosyl)imidazole-4-carboxamide + L-glutamine -> AICAR + D-erythro-1-(imidazol-4-yl)glycerol 3-phosphate + H+ + L-glutamate  (cytoplasm)
   Genes: YALI0C07128g
   KEGG R04558
   Note: Reaction included due to orthology and bidirectional BLAST with S. cerevisiae gene, added by getModelFromHomology

42. imidazoleglycerol-phosphate dehydratase, EC 4.2.1.19
   0.00673333 prot_Q6C3L0 + D-erythro-1-(imidazol-4-yl)glycerol 3-phosphate -> 3-(imidazol-4-yl)-2-oxopropyl dihydrogen phosphate + H2O  (cytoplasm)
   Genes: YALI0E33957g
   KEGG R03457
   Note: Reaction included due to orthology and bidirectional BLAST with S. cerevisiae gene, added by getModelFromHomology

43. histidinol-phosphate transaminase, EC 2.6.1.9
   0.00380349 prot_Q6C7F4 + 3-(imidazol-4-yl)-2-oxopropyl dihydrogen phosphate + L-glutamate -> 2-oxoglutarate + L-histidinol phosphate  (cytoplasm)
   Genes: YALI0E01254g
   KEGG R03243
   Note: Reaction included due to orthology and bidirectional BLAST with S. cerevisiae gene, added by getModelFromHomology

44. histidinol-phosphatase, EC 3.1.3.15
   0.00467575 prot_Q6C6Z5 + H2O + L-histidinol phosphate -> L-histidinol + phosphate  (cytoplasm)
   Genes: YALI0E05049g
   KEGG R03013
   Note: Identified by MENECO to produce biomass components

45. histidinol dehydrogenase, EC 1.1.1.23, 3.5.4.19, 3.6.1.31
   0.728333 prot_Q6CGV2 + H2O + L-histidinol + 2 NAD -> 3 H+ + L-histidine + 2 NADH  (cytoplasm)
   Genes: YALI0A15950g
   KEGG R01158
   Note: Reaction included due to bidirectional BLAST with S. cerevisiae gene, added by getModelFromHomology

46. acetaldehyde dehydrogenase, EC 1.2.1.3
   0.0616875 prot_Q6CD79 + acetaldehyde + H2O + NAD -> acetate + H+ + NADH  (cytoplasm)
   Genes: YALI0C03025g
   KEGG R00711
   Note: Reaction included due to bidirectional BLAST with S. cerevisiae gene, added by getModelFromHomology

47. acetaldehyde dehydrogenase, EC 1.2.1.3
   0.0615799 prot_Q6C9V7 + acetaldehyde + H2O + NAD -> acetate + H+ + NADH  (cytoplasm)
   Genes: YALI0D07942g
   KEGG R00711
   Note: Reaction included due to bidirectional BLAST with S. cerevisiae gene, added by getModelFromHomology

48. acetaldehyde dehydrogenase, EC 1.2.1.3
   0.0654201 prot_Q6C7J6 + acetaldehyde + H2O + NAD -> acetate + H+ + NADH  (cytoplasm)
   Genes: YALI0E00264g
   KEGG R00711
   Note: Reaction included due to bidirectional BLAST with S. cerevisiae gene, added by getModelFromHomology

49. acetaldehyde dehydrogenase, EC 1.2.1.3
   0.0649028 prot_Q6C2W9 + acetaldehyde + H2O + NAD -> acetate + H+ + NADH  (cytoplasm)
   Genes: YALI0F04444g
   KEGG R00711
   Note: Reaction included due to bidirectional BLAST with S. cerevisiae gene, added by getModelFromHomology

50. raffinose invertase, EC 5.3.1.16
   0.252587 prot_Q6C2U0 [cytoplasm] + raffinose [extracellular] -> D-fructose [extracellular] + melibiose [extracellular]
   Genes: YALI0F05192g
   Evidence: PMID 4967422
   Note: Reaction included due to orthology and bidirectional BLAST with S. cerevisiae gene, added by getModelFromHomology